Lactobacillus plantarum subsp. plantarum NC8 (Tjmoutinho/Lactobacillus): Lysine degradation
Organism: Lactiplantibacillus plantarum subsp. plantarum NC8
3 reactions and 2 genes.
The model file names no subsystems; reactions are grouped by the subsystem or pathway that their identifiers have in BiGG, VMH, KEGG or MetaCyc, so a group may be only a fragment of its pathway.

reaction | equation | compartment | EC | gene rule | PMID
L-3-Aminobutyryl-CoA ammonia-lyase | L-3-Aminobutyryl-CoA <-> NH3 + H+ + Crotonyl-CoA | cytosol | 4.3.1.14 | 1036177_._3_._peg_._2907 | -
6-Amino-2-oxohexanoate cyclation | 2-Oxo-6-aminocaproate -> H2O + H+ + delta1-Piperideine-2-carboxylate | cytosol | - | - | -
N2-(D-1-carboxylethyl)-L-lysine:NADP+ oxidoreductase (L-lysine-forming) | H2O + NADP + Lysopine <-> NADPH + Pyruvate + L-Lysine + H+ | cytosol | 1.5.1.16 | 1036177_._3_._peg_._1088 | -